Path2Models BMID000000140381: Biosynthesis of type II polyketide products
Organism: Leptothrix cholodnii (strain ATCC 51168 / LMG 8142 / SP-6)
1 reaction and 1 gene.
The model assigns no subsystems; reactions are grouped by the KEGG pathway of their KEGG reaction, so a group may be only a fragment of its pathway. Arrows are two-way because the pipeline did not curate directions.

reaction | equation | compartment | EC | gene rule | PMID
MNXR55427_i: FMNH2:NAD+ oxidoreductase | 2 H(+) + NADH(2-) + flavin mononucleotide ⇌ FMNH2 + NAD(+) | intracellular | 1.5.1.-, 1.5.1.29, 1.5.1.39, 1.5.1.41, 1.5.1.42 | MetaCyc_GHYL_1262_MONOMER | -